A KEGG organism pathway
Organism: Pseudomonas putida BIRD-1 (Prokaryotes > Bacteria > other Gammaproteobacteria > Pseudomonas)
Genes are placed on KEGG's reference pathway by orthology. The organism may not use every step.

Genes:
mutS (PPUBIRD1_3990): MutS [K03555]
mutL (PPUBIRD1_4683): MutL [K03572]
uvrD (PPUBIRD1_0021): UvrD [K03657; EC 5.6.2.4]
sbcB (PPUBIRD1_4197): SbcB [K01141; EC 3.1.11.1]
xseA (PPUBIRD1_1077): XseA [K03601; EC 3.1.11.6]
PPUBIRD1_0569: Exodeoxyribonuclease VII small subunit [K03602; EC 3.1.11.6]
PPUBIRD1_4082: Single-stranded-DNA-specific exonuclease RecJ [K07462; EC 3.1.-.-]
ssb (PPUBIRD1_0522): Ssb [K03111]
PPUBIRD1_2786: Single-strand binding protein [K03111]
dnaE (PPUBIRD1_4009): DnaE [K02337; EC 2.7.7.7]
dnaN (PPUBIRD1_0075): DnaN [K02338; EC 2.7.7.7]
dnaX (PPUBIRD1_1587): DnaX [K02343; EC 2.7.7.7]
holA (PPUBIRD1_4579): HolA [K02340; EC 2.7.7.7]
holB (PPUBIRD1_3703): HolB [K02341; EC 2.7.7.7]
PPUBIRD1_4524: DNA polymerase III, epsilon subunit [K02342; EC 2.7.7.7]
PPUBIRD1_0389: DNA polymerase III, epsilon subunit [K02342; EC 2.7.7.7]
dnaQ (PPUBIRD1_1708): DnaQ [K02342; EC 2.7.7.7]
holC (PPUBIRD1_1030): HolC [K02339; EC 2.7.7.7]
ligB (PPUBIRD1_4752): LigB [K01972; EC 6.5.1.2]
ligA (PPUBIRD1_1581): LigA [K01972; EC 6.5.1.2]
PPUBIRD1_2746: Prophage PSPPH02, adenine modification methytransferase [K06223; EC 2.1.1.72]

This pathway is Mismatch repair - Pseudomonas putida BIRD-1.
KEGG pathway ppb03430
Class: Genetic Information Processing > Replication and repair

DNA mismatch repair (MMR) is a highly conserved biological pathway that plays a key role in maintaining genomic stability. MMR corrects DNA mismatches generated during DNA replication, thereby preventing mutations from becoming permanent in dividing cells. MMR also suppresses homologous recombination and was recently shown to play a role in DNA damage signaling. Defects in MMR are associated with genome-wide instability, predisposition to certain types of cancer including HNPCC, resistance to certain chemotherapeutic agents, and abnormalities in meiosis and sterility in mammalian systems. The Escherichia coli MMR pathway has been extensively studied and is well characterized. In E. coli, the mismatch-activated MutS-MutL-ATP complex licenses MutH to incise the nearest unmethylated GATC sequence. UvrD and an exonuclease generate a gap. This gap is filled by pol III and DNA ligase. The GATC sites are then methylated by Dam. Several human MMR proteins have been identified based on their homology to E. coli MMR proteins. These include human homologs of MutS and MutL. Although E. coli MutS and MutL proteins are homodimers, human MutS and MutL homologs are heterodimers. The role of hemimethylated dGATC sites as a signal for strand discrimination is not conserved from E. coli to human. Human MMR is presumed to be nick-directed in vivo, and is thought to discriminate daughter and template strands using a strand-specific nick.
